Aminobenzoate degradation in Escherichia coli H120
Subsystem of AGORA2 Escherichia coli H120, a genome-scale metabolic model of Escherichia coli H120, version 2.01. It holds 6 reactions and 9 genes.

- 4-hydroxybenzoate + proton <-> Carbon dioxide + Phenol in the cytosol. 4 hydroxybenzoate carboxy lyase phenol forming, encoded by EREG_RS11895. MetaNetX MNXR7063.
- 4-nitrophenyl phosphate(2-) + Water -> proton + hydrogenphosphate + 4-Hydroxynitrobenzene, p-Nitrophenol in the cytosol. 4-Nitrophenyl phosphate phosphohydrolase (EC 3.1.3.1, 3.1.3.2, 3.1.3.41), encoded by (EREG_RS08600 or WP_000814402.1) or (WP_000985541.1 or WP_000114234.1). MetaNetX MNXR6332.
- anthranilate + ATP <-> N-Adenylylanthranilate + Diphosphate in the cytosol. ATP:anthranilate N-adenylyltransferase, encoded by EREG_RS09835.
- 4-Aminobenzoate + 2 proton + Nicotinamide adenine dinucleotide phosphate - reduced + O2 -> 4-Aminophenol + Carbon dioxide + Water + Nicotinamide adenine dinucleotide phosphate in the cytosol. 4-aminobenzoate,NADPH:oxygen oxidoreductase (1-hydroxylating, decarboxylating), encoded by WP_001175457.1 or EREG_RS10885.
- 4-Aminobenzoate + 2 proton + Nicotinamide adenine dinucleotide - reduced + O2 -> 4-Aminophenol + Carbon dioxide + Water + Nicotinamide adenine dinucleotide in the cytosol. 4-aminobenzoate,NADH:oxygen oxidoreductase (1-hydroxylating, decarboxylating), encoded by EREG_RS10885 or WP_001175457.1.
- Benzamide + Water -> benzoate + Ammonium in the cytosol. Acylamide aminohydrolase (EC 3.5.1.4), encoded by EREG_RS09485. MetaNetX MNXR93869.

Genes: EREG_RS11895, EREG_RS08600, WP_000814402.1, WP_000985541.1, WP_000114234.1, EREG_RS09835, WP_001175457.1, EREG_RS10885, EREG_RS09485